Reactions with no subsystem in Faecalibacterium prausnitzii 1 (metagenomic species pangenome msp_0301) (part 2 of 3)
Subsystem of Gut microbiome atlas model msp_0301, a genome-scale metabolic model of Faecalibacterium prausnitzii 1 (metagenomic species pangenome msp_0301). It holds 446 reactions.

143. anteisoheptadecanoyl-glycerol-3-phosphate O-acyltransferase (rxn10206), EC 2.3.1.15
   Glycerol-3-phosphate + fa12coa → CoA + 1-anteisoheptadecanoyl-sn-glycerol 3-phosphate  (cytosol)

144. anteisoheptadecanoyl-1-acylglycerol-3-phosphate O-acyltransferase (rxn10215), EC 2.3.1.51
   fa12coa + 1-anteisoheptadecanoyl-sn-glycerol 3-phosphate → CoA + 1,2-dianteisoheptadecanoyl-sn-glycerol 3-phosphate  (cytosol)

145. anteisoheptadecanoyl-phosphatidic acid phosphatase (rxn10239), EC 3.1.3.4
   H2O + 1,2-dianteisoheptadecanoyl-sn-glycerol 3-phosphate → Phosphate + H+ + 1,2-Dianteisoheptadecanoyl-sn-glycerol  (cytosol)

146. anteisoheptadecanoyl-Diacylglycerol kinase (rxn10254), EC 2.7.1.107
   ATP + 1,2-Dianteisoheptadecanoyl-sn-glycerol → ADP + 1,2-dianteisoheptadecanoyl-sn-glycerol 3-phosphate  (cytosol)

147. isotetradecanoyl-glycerol-3-phosphate O-acyltransferase (rxn10207), EC 2.3.1.15
   Glycerol-3-phosphate + fa1coa → CoA + 1-isotetradecanoyl-sn-glycerol 3-phosphate  (cytosol)

148. isotetradecanoyl-1-acylglycerol-3-phosphate O-acyltransferase (rxn10216), EC 2.3.1.51
   fa1coa + 1-isotetradecanoyl-sn-glycerol 3-phosphate → CoA + 1,2-diisotetradecanoyl-sn-glycerol 3-phosphate  (cytosol)

149. isotetradecanoyl-phosphatidic acid phosphatase (rxn10240), EC 3.1.3.4
   H2O + 1,2-diisotetradecanoyl-sn-glycerol 3-phosphate → Phosphate + H+ + 1,2-Diisotetradecanoyl-sn-glycerol  (cytosol)

150. isotetradecanoyl-Diacylglycerol kinase (rxn10255), EC 2.7.1.107
   ATP + 1,2-Diisotetradecanoyl-sn-glycerol → ADP + 1,2-diisotetradecanoyl-sn-glycerol 3-phosphate  (cytosol)

151. isopentadecanoyl-glycerol-3-phosphate O-acyltransferase (rxn10208), EC 2.3.1.15
   Glycerol-3-phosphate + fa3coa → CoA + 1-isopentadecanoyl-sn-glycerol 3-phosphate  (cytosol)

152. isopentadecanoyl-1-acylglycerol-3-phosphate O-acyltransferase (rxn10217), EC 2.3.1.51
   fa3coa + 1-isopentadecanoyl-sn-glycerol 3-phosphate → CoA + 1,2-diisopentadecanoyl-sn-glycerol 3-phosphate  (cytosol)

153. isopentadecanoyl-phosphatidic acid phosphatase (rxn10241), EC 3.1.3.4
   H2O + 1,2-diisopentadecanoyl-sn-glycerol 3-phosphate → Phosphate + H+ + 1,2-Diisopentadecanoyl-sn-glycerol  (cytosol)

154. isopentadecanoyl-Diacylglycerol kinase (rxn10256), EC 2.7.1.107
   ATP + 1,2-Diisopentadecanoyl-sn-glycerol → ADP + 1,2-diisopentadecanoyl-sn-glycerol 3-phosphate  (cytosol)

155. anteisopentadecanoyl-glycerol-3-phosphate O-acyltransferase (rxn10209), EC 2.3.1.15
   Glycerol-3-phosphate + fa4coa → CoA + 1-anteisopentadecanoyl-sn-glycerol 3-phosphate  (cytosol)

156. anteisopentadecanoyl-1-acylglycerol-3-phosphate O-acyltransferase (rxn10218), EC 2.3.1.51
   fa4coa + 1-anteisopentadecanoyl-sn-glycerol 3-phosphate → CoA + 1,2-dianteisopentadecanoyl-sn-glycerol 3-phosphate  (cytosol)

157. anteisopentadecanoyl-phosphatidic acid phosphatase (rxn10242), EC 3.1.3.4
   H2O + 1,2-dianteisopentadecanoyl-sn-glycerol 3-phosphate → Phosphate + H+ + 1,2-Dianteisopentadecanoyl-sn-glycerol  (cytosol)

158. anteisopentadecanoyl-Diacylglycerol kinase (rxn10257), EC 2.7.1.107
   ATP + 1,2-Dianteisopentadecanoyl-sn-glycerol → ADP + 1,2-dianteisopentadecanoyl-sn-glycerol 3-phosphate  (cytosol)

159. isohexadecanoyl-glycerol-3-phosphate O-acyltransferase (rxn10210), EC 2.3.1.15
   Glycerol-3-phosphate + fa6coa → CoA + 1-isohexadecanoyl-sn-glycerol 3-phosphate  (cytosol)

160. isohexadecanoyl-1-acylglycerol-3-phosphate O-acyltransferase (rxn10219), EC 2.3.1.51
   fa6coa + 1-isohexadecanoyl-sn-glycerol 3-phosphate → CoA + 1,2-diisohexadecanoyl-sn-glycerol 3-phosphate  (cytosol)

161. isohexadecanoyl-phosphatidic acid phosphatase (rxn10243), EC 3.1.3.4
   H2O + 1,2-diisohexadecanoyl-sn-glycerol 3-phosphate → Phosphate + H+ + 1,2-Diisohexadecanoyl-sn-glycerol  (cytosol)

162. isohexadecanoyl-Diacylglycerol kinase (rxn10258), EC 2.7.1.107
   ATP + 1,2-Diisohexadecanoyl-sn-glycerol → ADP + 1,2-diisohexadecanoyl-sn-glycerol 3-phosphate  (cytosol)

163. fatty-acid-CoA ligase (octadecanoate transport via vectoral Co-A coupling) (rxn08454), EC 6.2.1.3
   ATP + CoA + H+ + ocdca → PPi + AMP + strcoa  (cytosol)

164. stearoyl-1-acylglycerol-3-phosphate O-acyltransferase (rxn10213), EC 2.3.1.51
   strcoa + 1-octadecanoyl-sn-glycerol 3-phosphate → CoA + 1,2-dioctadecanoyl-sn-glycerol 3-phosphate  (cytosol)

165. fatty-acid-CoA ligase (hexadecenoate transport via vectoral Co-A coupling) (rxn08453), EC 6.2.1.3
   ATP + CoA + H+ + hexadecenoate → PPi + AMP + Hexadecenoyl-CoA  (cytosol)

166. myristoyl-1-acylglycerol-3-phosphate O-acyltransferase (rxn10212), EC 2.3.1.51
   Myristoyl-CoA + 1-tetradecanoyl-sn-glycerol 3-phosphate → CoA + 1,2-ditetradecanoyl-sn-glycerol 3-phosphate  (cytosol)

167. Phosphatidate phosphatase (n-C14:0) (rxn09063), EC 3.1.3.4
   H2O + 1,2-ditetradecanoyl-sn-glycerol 3-phosphate → Phosphate + H+ + 1,2-Diacyl-sn-glycerol ditetradecanoyl  (cytosol)

168. diacylglycerol kinase (n-C14:0) (rxn08295), EC 2.7.1.107
   ATP + 1,2-Diacyl-sn-glycerol ditetradecanoyl → ADP + 1,2-ditetradecanoyl-sn-glycerol 3-phosphate  (cytosol)

169. fatty-acid-CoA ligase (octadecenoate transport via vectoral Co-A coupling) (rxn08455), EC 6.2.1.3
   ATP + CoA + H+ + octadecenoate → PPi + AMP + Octadecenoyl-CoA  (cytosol)

170. Lysophospholipase L1 (2-acylglycerophosphotidate, n-C14:1) (periplasm) (rxn08798), EC 3.1.1.5
   H2O + 1-tetradec-7-enoyl-sn-glycerol 3-phosphate → H+ + Glycerol-3-phosphate + tetradecenoate  (cytosol)

171. fatty-acid-CoA ligase (tetradecenoate transport via vectoral Co-A coupling) (rxn08451), EC 6.2.1.3
   ATP + CoA + H+ + tetradecenoate → PPi + AMP + Tetradecenoyl-CoA  (cytosol)

172. Phosphatidate phosphatase (n-C18:1) (rxn09068), EC 3.1.3.4
   H2O + 1,2-dioctadec-11-enoyl-sn-glycerol 3-phosphate → Phosphate + H+ + 1,2-Diacyl-sn-glycerol dioctadec-11-enoyl  (cytosol)

173. diacylglycerol kinase (n-C18:1) (rxn08300), EC 2.7.1.107
   ATP + 1,2-Diacyl-sn-glycerol dioctadec-11-enoyl → ADP + 1,2-dioctadec-11-enoyl-sn-glycerol 3-phosphate  (cytosol)

174. Phosphatidate phosphatase (n-C14:1) (rxn09064), EC 3.1.3.4
   H2O + 1,2-ditetradec-7-enoyl-sn-glycerol 3-phosphate → Phosphate + H+ + 1,2-Diacyl-sn-glycerol ditetradec-7-enoyl  (cytosol)

175. diacylglycerol kinase (n-C14:1) (rxn08296), EC 2.7.1.107
   ATP + 1,2-Diacyl-sn-glycerol ditetradec-7-enoyl → ADP + 1,2-ditetradec-7-enoyl-sn-glycerol 3-phosphate  (cytosol)

176. 1-tetradecanoyl-sn-glycerol 3-phosphate O-acyltransferase (n-C12:0) (rxn08083), EC 2.3.1.51
   Dodecanoyl-ACP + 1-dodecanoyl-sn-glycerol 3-phosphate → ACP + 1,2-didodecanoyl-sn-glycerol 3-phosphate  (cytosol)

177. Phosphatidate phosphatase (n-C12:0) (rxn09062), EC 3.1.3.4
   H2O + 1,2-didodecanoyl-sn-glycerol 3-phosphate → Phosphate + H+ + 1,2-Diacyl-sn-glycerol didodecanoyl  (cytosol)

178. diacylglycerol kinase (n-C12:0) (rxn08294), EC 2.7.1.107
   ATP + 1,2-Diacyl-sn-glycerol didodecanoyl → ADP + 1,2-didodecanoyl-sn-glycerol 3-phosphate  (cytosol)

179. Lysophospholipase L1 (2-acylglycerophosphotidate, n-C12:0) (periplasm) (rxn08796), EC 3.1.1.5
   H2O + 1-dodecanoyl-sn-glycerol 3-phosphate → H+ + Glycerol-3-phosphate + ddca  (cytosol)

180. fatty-acid-CoA ligase (dodecanoate transport via vectoral Co-A coupling) (rxn08449), EC 6.2.1.3
   ATP + CoA + H+ + ddca → PPi + AMP + Lauroyl-CoA  (cytosol)

181. Glycerone phosphate phosphohydrolase (alkaline optimum) (rxn00743), EC 3.1.3.1
   H2O + Glycerone-phosphate → Phosphate + H+ + Glycerone  (cytosol)

182. sn-Glycero-3-phospho-1-inositol glycerophosphohydrolase (rxn00889), EC 3.1.4.44, 3.1.4.46
   H2O + sn-glycero-3-Phospho-1-inositol → Glycerol-3-phosphate + L-Inositol  (cytosol)

183. 5-Methyltetrahyfrofolate:(acceptor) oxidoreductase (rxn00909), EC 1.5.1.20, 1.7.99.5
   5-10-Methylenetetrahydrofolate + FADH2 ⇌ FAD + 5-Methyltetrahydrofolate  (cytosol)

184. S-(5-deoxy-D-ribos-5-yl)-L-homocysteine homocysteine-lyase (rxn00955), EC 4.4.1.21
   H2O + S-Ribosylhomocysteine → D-Ribose + Homocysteine  (cytosol)

185. N-D-ribosylpurine ribohydrolase (rxn01683), EC 3.2.2.1
   H2O + Nebularine ⇌ D-Ribose + Purine  (cytosol)

186. Purine nucleoside:orthophosphate ribosyltransferase (rxn01684), EC 2.4.2.1
   Phosphate + H+ + Nebularine ⇌ Purine + Ribose 1-phosphate  (cytosol)

187. Pyrimidine-nucleoside:orthophosphate alpha-D-ribosyltransferase (rxn01650), EC 2.4.2.2
   Phosphate + N-D-Ribosylpyrimidine ⇌ Pyrimidine + Ribose 1-phosphate  (cytosol)

188. citrate hydro-lyase (rxn00973), EC 4.2.1.3
   Citrate ⇌ Isocitrate  (cytosol)

189. ATP:cellobiose 6-phosphotransferase (rxn01049), EC 2.7.1.85
   ATP + CELB → ADP + cellobiose 6-phoshate  (cytosol)

190. 6-Phospho-beta-D-glucosyl-(1,4)-D-gluxose glucohydrolase (rxn00608), EC 3.2.1.86
   H2O + cellobiose 6-phoshate → D-Glucose + D-glucose-6-phosphate  (cytosol)

191. Amylomaltase (maltohexaose) (rxn08129), EC 2.4.1.25
   Maltose + Maltohexaose ⇌ D-Glucose + Maltoheptaose  (cytosol)

192. Glucokinase (rxn09502), EC 2.7.1.2
   ATP + D-Glucose → ADP + beta-D-Glucose 6-phosphate  (cytosol)

193. beta-glucosidase (methyl-alpha-D-glucoside) (rxn09978), EC 3.2.1.21
   H2O + alpha-Methyl-D-glucoside ⇌ D-Glucose + Methanol  (cytosol)

194. beta-glucosidase (rxn09979), EC 3.2.1.21
   H2O + beta-Methylglucoside ⇌ D-Glucose + Methanol  (cytosol)

195. Hydorogen-peroxide:hydrogen-peroxide oxidoreductase (rxn00427), EC 1.11.1.6, 1.11.1.7
   H2O2 + Methanol → 2 H2O + Formaldehyde  (cytosol)

196. Protein-L-glutamate-O4-methyl-ester acylhydrolase (rxn06196), EC 3.1.1.61
   H2O + Protein glutamate methyl ester ⇌ H+ + Methanol + Protein glutamate  (cytosol)

197. S-Adenosyl-L-methionine:protein-L-glutamate O-methyltransferase (rxn06195), EC 2.1.1.80
   S-Adenosyl-L-methionine + Protein glutamate → S-Adenosyl-homocysteine + Protein glutamate methyl ester  (cytosol)

198. S-adenosyl-L-methionine:cobalt-factor-II C20-methyltransferase (rxn04046), EC 2.1.1.151
   S-Adenosyl-L-methionine + Cobalt-precorrin 2 ⇌ S-Adenosyl-homocysteine + H+ + Cobalt-precorrin 3  (cytosol)

199. uroporphyrinogen methyltransferase (rxn09557), EC 2.1.1.107
   2 S-Adenosyl-L-methionine + UroporphyrinogenIII ⇌ 2 S-Adenosyl-homocysteine + 4 H+ + Sirohydrochlorin  (cytosol)

200. sirohydrochlorin ferrochelatase (rxn12221)
   Fe2+ + Sirohydrochlorin ⇌ 2 H+ + Siroheme  (cytosol)

201. Lactose 6-phosphate galactohydrolase (rxn01228), EC 3.2.1.23
   H2O + Lactose-6-phosphate → Phosphate + H+ + LACT  (cytosol)

202. Lactose galactohydrolase (rxn00816), EC 3.2.1.108, 3.2.1.23
   H2O + LACT → D-Glucose + Galactose  (cytosol)

203. aldose-1-epimerase (rxn08582), EC 5.1.3.3
   beta D-Galactose ⇌ Galactose  (cytosol)

204. succinyl-CoA:3-hydroxy-3-methylglutarate CoA-transferase (rxn01503), EC 2.8.3.13
   Succinyl-CoA + Meglutol ⇌ Succinate + HMG-CoA  (cytosol)

205. Pyrimidine-5'-nucleotide phosphoribo(deoxyribo)hydrolase (rxn01562), EC 3.2.2.10
   H2O + Pyrimidine 5'-nucleotide → 3 H+ + ribose-5-phosphate + Pyrimidine  (cytosol)

206. Shikimate:NADP+ 5-oxidoreductase (rxn01741), EC 1.1.1.25
   NADPH + H+ + 5-Dehydroshikimate → NADP + Shikimate  (cytosol)

207. (R)-10-Hydroxystearate 10-hydro-lyase (rxn02023), EC 4.2.1.53
   H2O + Oleate → (R)-10-Hydroxystearate  (cytosol)

208. dTDPglucose 4-epimerase (rxn02138), EC 5.1.3.2
   dTDPglucose ⇌ dTDP-galactose  (cytosol)

209. 2-Acetolactate methylmutase (rxn02187), EC 5.4.99.3, 1.1.1.86
   2-Oxo-3-hydroxyisovalerate → ALCTT  (cytosol)

210. (2R,3S)-2,3-dimethylmalate hydro-lyase (dimethylmaleate-forming) (rxn02203), EC 4.2.1.85
   (2R,3S)-2,3-Dimethylmalate ⇌ H2O + Dimethylmaleic acid  (cytosol)

211. Galactosylglycerol galactohydrolase (rxn02581), EC 3.2.1.23
   H2O + Galactosylglycerol → Glycerol + Galactose  (cytosol)

212. Glycerol hydro-lyase (rxn00769), EC 4.2.1.30
   Glycerol → H2O + Lactaldehyde  (cytosol)

213. N-Acetylmuramoyl-Ala amidohydrolase (rxn02875), EC 3.5.1.28
   H2O + N-Acetylmuramoyl-Ala ⇌ L-Alanine + N-Acetyl-D-muramoate  (cytosol)

214. N-Acetylmuramoyl-Ala amidohydrolase (rxn14346), EC 3.5.1.28
   H2O + N-Acetylmuramoyl-Ala ⇌ L-Alanine + N-Acetylmuramate  (cytosol)

215. Trihexosylceramide N-acetylhexosaminohydrolase (rxn02922), EC 3.2.1.52
   H2O + Globoside → N-Acetyl-D-chondrosamine + Trihexosylceramide  (cytosol)

216. 3-Phospho-D-erythronate hydro-lyase (rxn02936), EC 4.2.1.11
   3-Phospho-D-erythronate ⇌ H2O + Phosphoenol-4-deoxy-3-tetrulosonate  (cytosol)

217. (S)-4-Amino-5-oxopentanoate:NADP+ 5-oxidoreductase (rxn02990), EC 1.2.1.41
   NADP + Phosphate + L-Glutamate1-semialdehyde ⇌ NADPH + L-Glutamyl 1-phosphate  (cytosol)

218. 1-(1-Alkenyl)-sn-glycero-3-phosphocholine acylhydrolase (rxn03102), EC 3.1.1.5
   H2O + 1-Alkenylglycerophosphocholine → H+ + Glycerophosphocholine + Alkenate  (cytosol)

219. ATP:L-methione S-adenosyltransferase (rxn03264), EC 2.5.1.6
   H2O + ATP + Selenomethionine ⇌ Phosphate + PPi + Se-Adenosylselenomethionine  (cytosol)

220. dTDP-6-deoxy-L-mannose:NADP+ 4-oxidoreductase (rxn03269), EC 1.1.1.133
   NADPH + H+ + GDP-4-oxo-L-rhamnose → NADP + GDP-L-rhamnose  (cytosol)

221. rxn03282, EC 1.1.1.1
   NAD + 5beta-Cholestane-3alpha,7alpha,26-triol ⇌ NADH + H+ + 3alpha,7alpha-Dihydroxy-5beta-cholestan-26-al  (cytosol)

222. Selenocystathionine Lysteine-lyase (deaminating) (rxn03374), EC 4.4.1.1
   H2O + Selenocystathionine ⇌ NH3 + 2-Oxobutyrate + Selenocysteine  (cytosol)

223. Bilirubin beta-diglucuronide glucuronosohydrolase (rxn03387), EC 3.2.1.31
   2 H2O + 4 H+ + Bilirubin-bisglucuronoside → 2 Glucuronate + D-Urobilinogen  (cytosol)

224. Bilirubin beta-diglucuronide glucuronosohydrolase (rxn11641), EC 1.-.-.-, 3.2.1.31
   2 H2O + 6 H+ + Bilirubin-bisglucuronoside + Donor ⇌ 2 Glucuronate + D-Urobilinogen + Oxidized donor  (cytosol)

225. Undecaprenyl-diphospho-N-acetylmuramoyl-(N-acetylglucosamine)- (rxn03409), EC 6.3.1.2
   ATP + NH3 + Undecaprenyl-diphospho-N-acetylmuramoyl--N-acetylglucosamine-L-ala-D-glu-meso-2-6-diaminopimeloyl-D-ala-D-ala → ADP + Phosphate + H+ + Undecaprenyl-diphospho-N-acetylmuramoyl-(N-acetylglucosamine)-L-alanyl-D-glutaminyl-meso-2,6-diaminopimeloyl-D-alanyl-D-alanine  (cytosol)

226. Gal-beta1->3GalNAc-beta1->4Gal-beta1->4Glc-beta1->1'Cer (rxn03462), EC 3.2.1.23
   H2O + GA1 → Galactose + GA2  (cytosol)

227. beta-D-Galactosyl-1,4-beta-D-glucosylceramide (rxn02495), EC 3.2.1.52
   H2O + GA2 → N-Acetyl-D-chondrosamine + LacCer  (cytosol)

228. rxn03548, EC 1.1.1.1
   trans-3-Chloro-2-propene-1-ol → 2 H+ + 3-Chloroallyl aldehyde  (cytosol)

229. rxn03549, EC 1.1.1.1
   cis-3-Chloro-2-propene-1-ol → 2 H+ + 3-Chloroallyl aldehyde  (cytosol)

230. 2-Hydroxy-5-methyl-cis,cis-muconic semialdehyde formylhydrolase (rxn03608), EC 3.7.1.9
   H2O + 2-Hydroxy-5-methyl-cis,cis-muconic semialdehyde → Formate + H+ + 2-Oxohex-trans-4-enoate  (cytosol)

231. Formyl-L-methionyl peptide amidohydrolase (rxn06947), EC 3.5.1.88
   H2O + Formyl-L-methionyl peptide ⇌ Formate + H+ + Methionyl peptide  (cytosol)

232. beta-D-Galactopyranosyl-(13)-N-acetyl-D-hexosamine:phosphate (rxn03634), EC 2.4.1.211
   Phosphate + H+ + Lacto-N-biose ⇌ N-Acetyl-D-glucosamine + D-Galactose 1-phosphate  (cytosol)

233. D-galactose 1-phosphatase (rxn08571), EC 3.1.3.10
   H2O + D-Galactose 1-phosphate → Phosphate + H+ + Galactose  (cytosol)

234. trans-hexaprenyltranstransferase (rxn03891), EC 2.5.1.30
   Isopentenyldiphosphate + all-trans-Hexaprenyl diphosphate → PPi + all-trans-Heptaprenyl diphosphate  (cytosol)

235. rxn04286
   dTDP-4-oxo-6-deoxy-D-glucose ⇌ dTDP-3-oxo-6-deoxy-D-glucose  (cytosol)

236. di-trans,poly-cis-decaprenyl-diphosphate:isopentenyl-diphosphate (rxn05030), EC 2.5.1.31
   Isopentenyldiphosphate + all trans Decaprenyl diphosphate → PPi + Bactoprenyl diphosphate  (cytosol)

237. murein polymerizing transglycosylase 2 (three linked units) (rxn08958)
   Undecaprenyl-diphospho-N-acetylmuramoyl--N-acetylglucosamine-L-ala-D-glu-meso-2-6-diaminopimeloyl-D-ala-D-ala + two linked disacharide pentapeptide murein units (uncrosslinked, middle of chain) ⇌ Bactoprenyl diphosphate + three linked disacharide pentapeptide murein units (uncrosslinked, middle of chain)  (cytosol)

238. murein crosslinking transpeptidase 1A:(A2pm->D-ala) (periplasm) (rxn08889)
   three linked disacharide pentapeptide murein units (uncrosslinked, middle of chain) ⇌ 2 D-Alanine + three disacharide linked murein units (pentapeptide crosslinked tetrapeptide (A2pm->D-ala) tetrapeptide corsslinked tetrapeptide (A2pm->D-ala)) (middle of chain)  (cytosol)

239. murein D,D-carboxypeptidase (murein5px4p) (periplasm) (rxn08890), EC 3.4.16.4
   H2O + two disacharide linked murein units, pentapeptide crosslinked tetrapeptide (A2pm->D-ala) (middle of chain) ⇌ D-Alanine + two disacharide linked murein units, tetrapeptide corsslinked tetrapeptide (A2pm->D-ala) (middle of chain)  (cytosol)

240. murein D,D-carboxypeptidase (murein5px4px4p) (periplasm) (rxn08891), EC 3.4.16.4
   H2O + three disacharide linked murein units (pentapeptide crosslinked tetrapeptide (A2pm->D-ala) tetrapeptide corsslinked tetrapeptide (A2pm->D-ala)) (middle of chain) ⇌ D-Alanine + three disacharide linked murein units (tetrapeptide crosslinked tetrapeptide (A2pm->D-ala) & tetrapeptide corsslinked tetrapeptide (A2pm->D-ala)) (middle of chain)  (cytosol)

241. murein D,D-carboxypeptidase (murein5p5p) (periplasm) (rxn08892), EC 3.4.16.4
   H2O + two linked disacharide pentapeptide murein units (uncrosslinked, middle of chain) ⇌ D-Alanine + two linked disacharide pentapeptide and tetrapeptide murein units (uncrosslinked, middle of chain)  (cytosol)

242. murein D,D-carboxypeptidase (murein5p4p) (periplasm) (rxn08893), EC 3.4.16.4
   H2O + two linked disacharide pentapeptide and tetrapeptide murein units (uncrosslinked, middle of chain) ⇌ D-Alanine + two linked disacharide tetrapeptide murein units (uncrosslinked, middle of chain)  (cytosol)

243. murein D,D-carboxypeptidase (murein5p3p) (periplasm) (rxn08894), EC 3.4.16.4
   H2O + two linked disacharide pentapeptide and tripeptide murein units (uncrosslinked, middle of chain) ⇌ D-Alanine + two linked disacharide tetrapeptide and tripeptide murein units (uncrosslinked, middle of chain)  (cytosol)

244. murein L,D-carboxypeptidase (murein4p4p) (periplasm) (rxn08927), EC 3.4.17.13
   H2O + two linked disacharide tetrapeptide murein units (uncrosslinked, middle of chain) ⇌ D-Alanine + two linked disacharide tetrapeptide and tripeptide murein units (uncrosslinked, middle of chain)  (cytosol)

245. murein L,D-carboxypeptidase (murein4p3p) (periplasm) (rxn08929), EC 3.4.17.13
   H2O + two linked disacharide tetrapeptide and tripeptide murein units (uncrosslinked, middle of chain) ⇌ D-Alanine + two linked disacharide tripeptide murein units (uncrosslinked, middle of chain)  (cytosol)

246. murein D,D-endopeptidase (murein5px4p) (periplasm) (rxn08897)
   H2O + two disacharide linked murein units, pentapeptide crosslinked tetrapeptide (A2pm->D-ala) (middle of chain) ⇌ two linked disacharide pentapeptide and tetrapeptide murein units (uncrosslinked, middle of chain)  (cytosol)

247. 5'-ribonucleotide phosphohydrolase (rxn05050), EC 3.1.3.5
   H2O + 5'-Ribonucleotide → Phosphate + H+ + Ribonucleoside  (cytosol)

248. FACOAL140(ISO) (rxn05247), EC 6.2.1.3
   ATP + CoA + H+ + fa1 → PPi + AMP + fa1coa  (cytosol)

249. FACOAL150(anteiso) (rxn05248), EC 6.2.1.3
   ATP + CoA + H+ + fa4 → PPi + AMP + fa4coa  (cytosol)

250. FACOAL150(ISO) (rxn05249), EC 6.2.1.3
   ATP + CoA + H+ + fa3 → PPi + AMP + fa3coa  (cytosol)

251. FACOAL160(ISO) (rxn05250), EC 6.2.1.3
   ATP + CoA + H+ + fa6 → PPi + AMP + fa6coa  (cytosol)

252. FACOAL170(anteiso) (rxn05251), EC 6.2.1.3
   ATP + CoA + H+ + fa12 → PPi + AMP + fa12coa  (cytosol)

253. FACOAL170(ISO) (rxn05252), EC 6.2.1.3
   ATP + CoA + H+ + fa11 → PPi + AMP + fa11coa  (cytosol)

254. Chloride:hydrogen-peroxide oxidoreductase (rxn05762), EC 1.11.1.10
   H2O2 + 2 Cl- + 2 RH ⇌ 2 H2O + 2 RCl  (cytosol)

255. chloride:hydrogen-peroxide oxidoreductase (rxn13963), EC 1.11.1.10
   H2O2 + Cl- + RH ⇌ 2 H2O + RCl  (cytosol)

256. Acyl-CoA hydrolase (rxn05824), EC 3.1.2.18, 3.1.2.19, 3.1.2.20
   H2O + Acyl-CoA → CoA + Carboxylic acid + H+  (cytosol)

257. 3-Acylpyruvate acylhydrolase (rxn05856), EC 3.7.1.5
   H2O + 3-Acylpyruvate → Pyruvate + Carboxylic acid + H+  (cytosol)

258. Secondary_alcohol:NAD+ oxidoreductase (rxn05872), EC 1.1.1.1
   NADH + H+ + Ketone → NAD + Secondary alcohol  (cytosol)

259. Orthophosphoric-monoester phosphohydrolase (alkaline optimum) (rxn05874), EC 3.1.3.1, 3.1.3.2
   H2O + Phosphate monoester → Phosphate + Alcohol + H+  (cytosol)

260. L-Histidinal:NAD+ oxidoreductase (rxn05934), EC 1.1.1.23
   2 NADH + H+ + L-Histidine → H2O + 2 NAD + L-Histidinal  (cytosol)

261. 2-Lysophosphatidylcholine acylhydrolase (rxn05962), EC 3.1.1.5
   2 H2O + Lecithin → 2 Carboxylic acid + 2 H+ + Glycerophosphocholine  (cytosol)

262. (S)-2-Hydroxy-acid:oxygen 2-oxidoreductase (rxn05979), EC 1.1.3.15
   O2 + (S)-2-Hydroxyacid → H2O2 + 2-Oxo acid  (cytosol)

263. rxn05778, EC 1.4.1.1, 1.4.1.2, 1.4.1.3, 1.4.1.4, 1.4.1.5, 1.4.1.7, 1.4.1.8, 1.4.1.9, 1.4.1.10, 1.4.1.12, 1.4.1.15, 1.4.1.19, 1.4.1.20
   NADH + NH3 + 2-Oxo acid → H2O + NAD + alpha-Amino acid  (cytosol)

264. rxn05779, EC 1.4.1.1, 1.4.1.2, 1.4.1.3, 1.4.1.4, 1.4.1.5, 1.4.1.7, 1.4.1.8, 1.4.1.9, 1.4.1.10, 1.4.1.12, 1.4.1.15, 1.4.1.19, 1.4.1.20
   NADPH + NH3 + 2-Oxo acid → H2O + NADP + alpha-Amino acid  (cytosol)

265. acyl-[acyl-carrier-protein]:NAD+ oxidoreductase (rxn05994), EC 1.3.1.9
   NADH + H+ + trans-2,3-Dehydroacyl-[acyl-carrier protein] → NAD + Acyl-[acyl-carrier protein]  (cytosol)

266. NADH:ubiquinone oxidoreductase (rxn06108), EC 1.6.5.3
   NADH + H+ + Q → NAD + QH2  (cytosol)

267. Protein-tyrosine-phosphate phosphohydrolase (rxn06182), EC 3.1.3.48
   H2O + Protein tyrosine phosphate → Phosphate + H+ + Protein tyrosine  (cytosol)

268. rxn06285, EC 2.1.1.72
   S-Adenosyl-L-methionine + DNA adenine → S-Adenosyl-homocysteine + H+ + DNA 6-methylaminopurine  (cytosol)

269. tRNA-uridine uracilmutase (rxn06298), EC 5.4.99.12
   tRNA uridine → tRNA pseudouridine  (cytosol)

270. alpha-L-fucoside fucohydrolase (rxn06328), EC 3.2.1.51
   H2O + alpha-L-Fucoside → Alcohol + L-Fucose  (cytosol)

271. (3R)-3-Hydroxyacyl-CoA hydro-lyase (rxn06347), EC 4.2.1.17
   (R)-3-Hydroxyacyl-CoA ⇌ H2O + cis-2,3-Dehydroacyl-CoA  (cytosol)

272. ATP:[L-glutamate:ammonia ligase (ADP-forming)] adenylyltransferase (rxn06390), EC 2.7.7.42
   ATP + [L-Glutamate:ammonia ligase (ADP-forming)] → PPi + Adenylyl-[L-glutamate:ammonia ligase (ADP-forming)]  (cytosol)

273. 5,10-Methylenetetrahydrofolate:tRNA-UpsiC (rxn06459), EC 2.1.1.74
   5-10-Methylenetetrahydrofolate + FADH2 + tRNA UpsiC → FAD + Tetrahydrofolate + tRNA TpsiC  (cytosol)

274. tRNA-guanine:queuine tRNA-ribosyltransferase (rxn06485), EC 2.4.2.29
   Base Q + tRNA guanine → H+ + Guanine + tRNA queuine  (cytosol)

275. (S)-2-haloacid halidohydrolase (rxn06500), EC 3.8.1.2, 3.8.1.10
   H2O + (S)-2-Haloacid ⇌ 2 H+ + Halide + (R)-2-Hydroxyacid  (cytosol)

276. Monocarboxylic acid amide amidohydrolase (rxn06522), EC 3.5.1.4
   H2O + Monocarboxylic acid amide → NH3 + Carboxylic acid  (cytosol)

277. UDPglucose:poly(glycerol-phosphate) alpha-D-glucosyltransferase (rxn06565), EC 2.4.1.52
   UDP-glucose + (Glycerophosphate)n ⇌ UDP + alpha-D-Glucosylpoly(glycerol phosphate)  (cytosol)

278. S-(2-Hydroxyacyl)glutathione hydrolase (rxn06584), EC 3.1.2.6
   H2O + S-(2-Hydroxyacyl)glutathione → GSH + 2-Hydroxy carboxylate  (cytosol)

279. arsenate reductase (rxn08171), EC 1.20.4.1
   2 GSH + 2 H+ + Arsenate ⇌ H2O + Oxidized glutathione + Arsenite  (cytosol)

280. Aminoacyl-tRNA aminoacylhydrolase (rxn06624), EC 3.1.1.29
   H2O + N-Substituted aminoacyl-tRNA → H+ + tRNA + N-Substituted amino acid  (cytosol)

281. Phosphatidylcholine:retinol-(cellular-retinol-binding-protein) (rxn06717), EC 2.3.1.135
   Lecithin + Retinol-(cellular-retinol-binding-protein) ⇌ 3-Lysolecithin + Retinyl-ester-(cellular-retinol-binding-protein)  (cytosol)

282. 2-Acyl-sn-glycero-3-phosphocholine acylhydrolase (rxn01982), EC 3.1.1.5
   H2O + 3-Lysolecithin → Carboxylic acid + H+ + Glycerophosphocholine  (cytosol)

283. Biotin:apo-[acetyl-CoA:carbondioxide ligase (ADP-forming)] ligase (rxn06726), EC 6.3.4.15
   ATP + H+ + BIOT + Apo-[acetyl-CoA carboxylase] → PPi + AMP + Holo-[acetyl-CoA carboxylase]  (cytosol)

284. D-Galactosyl-N-acetyl-D-galactosaminyl-(N-acetylneuraminyl)-D- (rxn06751), EC 3.2.1.23
   H2O + GM1 → Galactose + GM2  (cytosol)

285. Formate acetyltransferase-glycine (rxn06768), EC 1.97.1.4
   S-Adenosyl-L-methionine + Dihydroflavodoxin + [Formate C-acetyltransferase]-glycine ⇌ L-Methionine + 5'-Deoxyadenosine + Flavodoxin semiquinone + [Formate C-acetyltransferase]-glycin-2-yl radical  (cytosol)

286. L-methionine:thioredoxin-disulfide S-oxidoreductase (rxn07437), EC 1.8.4.11, 1.8.4.13
   H2O + L-Methionine + trdox ⇌ trdrd + L-Methionine (S)-S-oxide  (cytosol)

287. cysteine synthase (Thiosulfate) (rxn05733), EC 4.2.99.8, 2.5.1.47, 2.5.1.49
   H2S2O3 + O-Acetyl-L-serine + trdrd → Acetate + Sulfite + L-Cysteine + trdox  (cytosol)

288. thiazole phosphate synthesis (xylulose 5-phosphate), yeast-specific (rxn09631)
   Glycine + H+ + L-Cysteine + D-Xylulose5-phosphate + O-Acetyl-L-homoserine → 3 H2O + CO2 + NH3 + Pyruvate + Acetate + GABA + 4-Methyl-5--2-phosphoethyl-thiazole  (cytosol)

289. peptide-L-methionine:thioredoxin-disulfide S-oxidoreductase (rxn06595), EC 1.8.4.11
   H2O + trdox + Peptide-L-methionine ⇌ trdrd + Peptide-L-methionine (S)-S-oxide  (cytosol)

290. 2'-Deoxyribonucleoside triphosphate:oxydized-thioredoxin (rxn06648), EC 1.17.4.2
   Ribonucleoside triphosphate + trdrd → H2O + 2'-Deoxyribonucleoside triphosphate + trdox  (cytosol)

291. peptide-methionine:thioredoxin-disulfide S-oxidoreductase (rxn07438), EC 1.8.4.12
   H2O + trdox + Peptide-L-methionine ⇌ trdrd + Peptide-L-methionine (R)-S-oxide  (cytosol)

292. Cyanoglycoside glucohydrolase (rxn06823), EC 3.2.1.21
   H2O + Cyanoglycoside → D-Glucose + Cyanohydrin  (cytosol)

293. rxn06889, EC 1.1.1.1
   cis-3-Chloro-2-propene-1-ol → 2 H+ + cis-3-Chloroallyl aldehyde  (cytosol)

294. rubredoxin:superoxide oxidoreductase (rxn06958), EC 1.15.1.2
   2 H+ + O2- + Reduced rubredoxin ⇌ H2O2 + Oxidized rubredoxin  (cytosol)

295. rxn07056, EC 3.5.1.1, 3.5.1.2, 3.5.1.3, 3.5.1.4, 3.5.1.5, 3.5.1.6, 3.5.1.12, 3.5.1.19, 3.5.1.20, 3.5.1.29, 3.5.1.30, 3.5.1.35, 3.5.1.38, 3.5.1.42, 3.5.1.43, 3.5.1.44
   H2O + Amide → NH3 + Carboxylic acid  (cytosol)

296. rxn07846, EC 4.6.1.-
   2 GTP ⇌ 2 PPi + cdiGMP  (cytosol)

297. 3-oxoacyl-[acyl-carrier-protein] reductase (n-C12:1) (rxn07987), EC 1.1.1.100
   NADPH + H+ + 3-oxo-cis-dodec-5-enoyl-[acyl-carrier protein] → NADP + (R)-3-hydroxy-cis-dodec-5-enoyl-[acyl-carrier protein]  (cytosol)

298. 3-oxoacyl-[acyl-carrier-protein] reductase (n-C14:1) (rxn07989), EC 1.1.1.100
   NADPH + H+ + 3-oxo-cis-myristol-7-eoyl-[acyl-carrier protein] → NADP + (R)-3-hydroxy-cis-myristol-7-eoyl-[acyl-carrier protein]  (cytosol)

299. 3-oxoacyl-[acyl-carrier-protein] reductase (n-C16:1) (rxn07991), EC 1.1.1.100
   NADPH + H+ + 3-oxo-cis-palm-9-eoyl-[acyl-carrier protein] → NADP + (R)-3-hydroxy-cis-palm-9-eoyl-[acyl-carrier protein]  (cytosol)